PHAs Metabolism in an organism or community that the file does not name
Subsystem of SRR9206317.asm1 (Gibbons-Lab/2021_microbiome_course_data), a genome-scale metabolic model of an organism or community that the file does not name. It holds 72 reactions and 3 genes.
The model file names no subsystems; reactions are grouped by the subsystem or pathway that their identifiers have in BiGG, VMH, KEGG or MetaCyc, so a group may be only a fragment of its pathway.

reaction | equation | compartment | EC | gene rule | PMID
3 Hydroxyacyl ACPCoA Transacylase | (R)-3-Hydroxyoctanoyl-[acyl-carrier protein] + Coenzyme A <=> Acyl carrier protein + (R)-Hydroxyoctanoyl-CoA | cytosol | - | - | -
3 hydroxyacyl Coa dehydratase   3R  3 hydroxyoctanoyl CoA | (R)-Hydroxyoctanoyl-CoA <=> H2O + Trans-Oct-2-enoyl-CoA | cytosol | - | - | -
R hydroxy acyl CoA thioesterase  C80 | (R)-Hydroxyoctanoyl-CoA + H2O => 3 hydroxyoctanoic acid + Coenzyme A + H+ | cytosol | - | - | -
R 3 Hydroxyacid Acyl CoA Synthetase  C80 | 3 hydroxyoctanoic acid + ATP + Coenzyme A => (R)-Hydroxyoctanoyl-CoA + AMP + Diphosphate | cytosol | - | k141_16_28 or k141_59_73 | -
3R  3 Hydroxyacyl CoANADP oxidoreductase | 3-Oxooctanoyl-CoA + H+ + Nicotinamide adenine dinucleotide phosphate - reduced <=> (R)-Hydroxyoctanoyl-CoA + Nicotinamide adenine dinucleotide phosphate | cytosol | 1.1.1.36 | k141_38_171 | -
R 3 Hydroxyacid Acyl CoA Synthetase  C40 | ATP + (R)-3-Hydroxybutanoate + Coenzyme A => (R)-3-Hydroxybutyryl-CoA + AMP + Diphosphate | cytosol | - | k141_16_28 or k141_59_73 | -
3R  3 Hydroxyacyl CoANADP oxidoreductase | 3-Oxodecanoyl-CoA + H+ + Nicotinamide adenine dinucleotide phosphate - reduced <=> (R)-Hydroxydecanoyl-CoA + Nicotinamide adenine dinucleotide phosphate | cytosol | 1.1.1.36 | k141_38_171 | -
R hydroxy acyl CoA thioesterase  C100 | (R)-Hydroxydecanoyl-CoA + H2O => 3 hydroxydecanoic acid + Coenzyme A + H+ | cytosol | - | - | -
R 3 Hydroxyacid Acyl CoA Synthetase  C100 | 3 hydroxydecanoic acid + ATP + Coenzyme A => (R)-Hydroxydecanoyl-CoA + AMP + Diphosphate | cytosol | - | k141_16_28 or k141_59_73 | -
R  Hydroxyacyl CoANADP oxidoreductase | 3-Oxododecanoyl-CoA + H+ + Nicotinamide adenine dinucleotide phosphate - reduced <=> (R)-3-Hydroxydodecanoyl-CoA + Nicotinamide adenine dinucleotide phosphate | cytosol | - | k141_38_171 | -
R hydroxy acyl CoA thioesterase  C120 | (R)-3-Hydroxydodecanoyl-CoA + H2O => 3 Hydroxydodecanoic acid + Coenzyme A + H+ | cytosol | - | - | -
R 3 Hydroxyacid Acyl CoA Synthetase  C120 | 3 Hydroxydodecanoic acid + ATP + Coenzyme A => (R)-3-Hydroxydodecanoyl-CoA + AMP + Diphosphate | cytosol | - | k141_16_28 or k141_59_73 | -
R  Hydroxyacyl CoANADP oxidoreductase | 3 oxo 5Z dodedecenyl CoA + H+ + Nicotinamide adenine dinucleotide phosphate - reduced <=> (R)-Hydroxydodecanoyl-5-en-CoA + Nicotinamide adenine dinucleotide phosphate | cytosol | - | k141_38_171 | -
R hydroxy acyl CoA thioesterase  C121 | (R)-Hydroxydodecanoyl-5-en-CoA + H2O => 3 Hydroxydodecanoic 5 en acid + Coenzyme A + H+ | cytosol | - | - | -
R 3 Hydroxyacid Acyl CoA Synthetase  C121 | 3 Hydroxydodecanoic 5 en acid + ATP + Coenzyme A => (R)-Hydroxydodecanoyl-5-en-CoA + AMP + Diphosphate | cytosol | - | k141_16_28 or k141_59_73 | -
R  Hydroxyacyl CoANADP oxidoreductase | 3 oxo 6Z dodedecenyl CoA + H+ + Nicotinamide adenine dinucleotide phosphate - reduced <=> 3 hydroxy 6Z dodedecenyl CoA + Nicotinamide adenine dinucleotide phosphate | cytosol | - | k141_38_171 | -
R hydroxy acyl CoA thioesterase  C121d6 | 3 hydroxy 6Z dodedecenyl CoA + H2O => 3 Hydroxydodecanoic 6 en acid + Coenzyme A + H+ | cytosol | - | - | -
R 3 Hydroxyacid Acyl CoA Synthetase  C121d6 | 3 Hydroxydodecanoic 6 en acid + ATP + Coenzyme A => 3 hydroxy 6Z dodedecenyl CoA + AMP + Diphosphate | cytosol | - | k141_16_28 or k141_59_73 | -
3R  3 Hydroxyacyl CoANADP oxidoreductase | 3-Oxotetradecanoyl-CoA + H+ + Nicotinamide adenine dinucleotide phosphate - reduced <=> (R)-3-hydroxytetradecanoyl-coa + Nicotinamide adenine dinucleotide phosphate | cytosol | 1.1.1.36 | k141_38_171 | -
R hydroxy acyl CoA thioesterase  C140 | (R)-3-hydroxytetradecanoyl-coa + H2O => 3 Hydroxytetradecanoic acid + Coenzyme A + H+ | cytosol | - | - | -
R 3 Hydroxyacid Acyl CoA Synthetase  C140 | 3 Hydroxytetradecanoic acid + ATP + Coenzyme A => (R)-3-hydroxytetradecanoyl-coa + AMP + Diphosphate | cytosol | - | k141_16_28 or k141_59_73 | -
R  Hydroxyacyl CoANADP oxidoreductase | 3 oxo 5Z tetradecenyl CoA + H+ + Nicotinamide adenine dinucleotide phosphate - reduced <=> 3 hydroxy 5Z tetradecenyl CoA + Nicotinamide adenine dinucleotide phosphate | cytosol | - | k141_38_171 | -
R hydroxy acyl CoA thioesterase  C141 | 3 hydroxy 5Z tetradecenyl CoA + H2O => 3 hydroxy 5Z tetradecenic acid + Coenzyme A + H+ | cytosol | - | - | -
R 3 Hydroxyacid Acyl CoA Synthetase  C141 | 3 hydroxy 5Z tetradecenic acid + ATP + Coenzyme A => 3 hydroxy 5Z tetradecenyl CoA + AMP + Diphosphate | cytosol | - | k141_16_28 or k141_59_73 | -
R  Hydroxyacyl CoANADP oxidoreductase | 3 oxo 7Z tetradecenyl CoA + H+ + Nicotinamide adenine dinucleotide phosphate - reduced <=> (R)-3-hydroxy-cis-myristol-7-eoyl-CoA + Nicotinamide adenine dinucleotide phosphate | cytosol | - | k141_38_171 | -
R hydroxy acyl CoA thioesterase  C141 | (R)-3-hydroxy-cis-myristol-7-eoyl-CoA + H2O => 3 hydroxy cis myristol 7 en + Coenzyme A + H+ | cytosol | - | - | -
R 3 Hydroxyacid Acyl CoA Synthetase  C141 | 3 hydroxy cis myristol 7 en + ATP + Coenzyme A => (R)-3-hydroxy-cis-myristol-7-eoyl-CoA + AMP + Diphosphate | cytosol | - | k141_16_28 or k141_59_73 | -
R  Hydroxyacyl CoANADP oxidoreductase | 3 oxo 5Z 8Z tetradec dienyl CoA + H+ + Nicotinamide adenine dinucleotide phosphate - reduced <=> 3 hydroxy 5Z 8Z tetradecedienyl CoA + Nicotinamide adenine dinucleotide phosphate | cytosol | - | k141_38_171 | -
R hydroxy acyl CoA thioesterase  C142 | 3 hydroxy 5Z 8Z tetradecedienyl CoA + H2O => 3 hydroxy 5Z 8Z tetradecedienic acid + Coenzyme A + H+ | cytosol | - | - | -
R 3 Hydroxyacid Acyl CoA Synthetase  C142 | 3 hydroxy 5Z 8Z tetradecedienic acid + ATP + Coenzyme A => 3 hydroxy 5Z 8Z tetradecedienyl CoA + AMP + Diphosphate | cytosol | - | k141_16_28 or k141_59_73 | -
3R  3 Hydroxyacyl CoANADP oxidoreductase | 3-Oxohexanoyl-CoA + H+ + Nicotinamide adenine dinucleotide phosphate - reduced <=> (R)-Hydroxyhexanoyl-CoA + Nicotinamide adenine dinucleotide phosphate | cytosol | 1.1.1.36 | k141_38_171 | -
R hydroxy acyl CoA thioesterase  C60 | (R)-Hydroxyhexanoyl-CoA + H2O => 3 hydroxyhexanoic acid + Coenzyme A + H+ | cytosol | - | - | -
R 3 Hydroxyacid Acyl CoA Synthetase  C60 | 3 hydroxyhexanoic acid + ATP + Coenzyme A => (R)-Hydroxyhexanoyl-CoA + AMP + Diphosphate | cytosol | - | k141_16_28 or k141_59_73 | -
3R  3 Hydroxyacyl CoANADP oxidoreductase | 3 oxoheptanoyl CoA + H+ + Nicotinamide adenine dinucleotide phosphate - reduced <=> 3 Hydroxyheptanoyl CoA + Nicotinamide adenine dinucleotide phosphate | cytosol | - | k141_38_171 | -
R hydroxy acyl CoA thioesterase  C70 | 3 Hydroxyheptanoyl CoA + H2O => 3 hydroxyheptanoic acid + Coenzyme A + H+ | cytosol | - | - | -
R 3 Hydroxyacid Acyl CoA Synthetase  C70 | 3 hydroxyheptanoic acid + ATP + Coenzyme A => 3 Hydroxyheptanoyl CoA + AMP + Diphosphate | cytosol | - | k141_16_28 or k141_59_73 | -
3R  3 Hydroxyacyl CoANADP oxidoreductase | 3 Oxononanoyl CoA + H+ + Nicotinamide adenine dinucleotide phosphate - reduced <=> 3 Hydroxynonanoyl CoA + Nicotinamide adenine dinucleotide phosphate | cytosol | - | k141_38_171 | -
R hydroxy acyl CoA thioesterase  C90 | 3 Hydroxynonanoyl CoA + H2O => 3 hydroxynonanoic acid + Coenzyme A + H+ | cytosol | - | - | -
R 3 Hydroxyacid Acyl CoA Synthetase  C90 | 3 hydroxynonanoic acid + ATP + Coenzyme A => 3 Hydroxynonanoyl CoA + AMP + Diphosphate | cytosol | - | k141_16_28 or k141_59_73 | -
R  Hydroxyacyl CoANADP oxidoreductase | 3 Oxophenyldecanoyl CoA + H+ + Nicotinamide adenine dinucleotide phosphate - reduced <=> 3 Hydroxyphenyldecanoyl CoA + Nicotinamide adenine dinucleotide phosphate | cytosol | - | k141_38_171 | -
R hydroxy phenyl acyl CoA thioesterase  Phenyl C100 | 3 Hydroxyphenyldecanoyl CoA + H2O => 3 Hydroxy 10 phenyldecanoic acid + Coenzyme A + H+ | cytosol | - | - | -
R 3 Hydroxyacid Acyl CoA Synthetase  Phenyl C100 | 3 Hydroxy 10 phenyldecanoic acid + ATP + Coenzyme A => 3 Hydroxyphenyldecanoyl CoA + AMP + Diphosphate | cytosol | - | k141_59_73 | -
R  Hydroxyacyl CoANADP oxidoreductase | 3 Oxophenylbutanoyl CoA + H+ + Nicotinamide adenine dinucleotide phosphate - reduced <=> 3 Hydroxyphenylbutanoyl CoA + Nicotinamide adenine dinucleotide phosphate | cytosol | - | k141_38_171 | -
R hydroxy phenyl acyl CoA thioesterase  Phenyl C40 | 3 Hydroxyphenylbutanoyl CoA + H2O => 3 Hydroxyphenylbutanoic acid + Coenzyme A + H+ | cytosol | - | - | -
R 3 Hydroxyacid Acyl CoA Synthetase  Phenyl C40 | 3 Hydroxyphenylbutanoic acid + ATP + Coenzyme A => 3 Hydroxyphenylbutanoyl CoA + AMP + Diphosphate | cytosol | - | k141_59_73 | -
R  Hydroxyacyl CoANADP oxidoreductase | 3 Oxophenylpentanoyl CoA + H+ + Nicotinamide adenine dinucleotide phosphate - reduced <=> 3 Hydroxyphenylpentanoyl CoA + Nicotinamide adenine dinucleotide phosphate | cytosol | - | k141_38_171 | -
R hydroxy phenyl acyl CoA thioesterase  Phenyl C50 | 3 Hydroxyphenylpentanoyl CoA + H2O => 3 Hydroxy 5 phenylpentanoic acic + Coenzyme A + H+ | cytosol | - | - | -
R 3 Hydroxyacid Acyl CoA Synthetase  Phenyl C50 | 3 Hydroxy 5 phenylpentanoic acic + ATP + Coenzyme A => 3 Hydroxyphenylpentanoyl CoA + AMP + Diphosphate | cytosol | - | k141_59_73 | -
R  Hydroxyacyl CoANADP oxidoreductase | 3 Oxophenylhexanoyl CoA + H+ + Nicotinamide adenine dinucleotide phosphate - reduced <=> 3 Hydroxyphenylhexanoyl CoA + Nicotinamide adenine dinucleotide phosphate | cytosol | - | k141_38_171 | -
R hydroxy phenyl acyl CoA thioesterase  Phenyl C60 | 3 Hydroxyphenylhexanoyl CoA + H2O => 3 Hydroxy 6 phenylhexanoic acid + Coenzyme A + H+ | cytosol | - | - | -
R 3 Hydroxyacid Acyl CoA Synthetase  Phenyl C60 | 3 Hydroxy 6 phenylhexanoic acid + ATP + Coenzyme A => 3 Hydroxyphenylhexanoyl CoA + AMP + Diphosphate | cytosol | - | k141_59_73 | -
R  Hydroxyacyl CoANADP oxidoreductase | 3 Oxophenylheptanoyl CoA + H+ + Nicotinamide adenine dinucleotide phosphate - reduced <=> 3 Hydroxyphenylheptanoyl CoA + Nicotinamide adenine dinucleotide phosphate | cytosol | - | k141_38_171 | -
R hydroxy phenyl acyl CoA thioesterase  Phenyl C70 | 3 Hydroxyphenylheptanoyl CoA + H2O => 3 Hydroxy 7 phenylheptanoic acid + Coenzyme A + H+ | cytosol | - | - | -
R 3 Hydroxyacid Acyl CoA Synthetase  Phenyl C70 | 3 Hydroxy 7 phenylheptanoic acid + ATP + Coenzyme A => 3 Hydroxyphenylheptanoyl CoA + AMP + Diphosphate | cytosol | - | k141_59_73 | -
R  Hydroxyacyl CoANADP oxidoreductase | 3 Oxophenyloctanoyl CoA + H+ + Nicotinamide adenine dinucleotide phosphate - reduced <=> 3 Hydroxyphenyloctanoyl CoA + Nicotinamide adenine dinucleotide phosphate | cytosol | - | k141_38_171 | -
R hydroxy phenyl acyl CoA thioesterase  Phenyl C80 | 3 Hydroxyphenyloctanoyl CoA + H2O => 3 Hydroxy 8 phenyloctanoic acid + Coenzyme A + H+ | cytosol | - | - | -
R 3 Hydroxyacid Acyl CoA Synthetase  Phenyl C80 | 3 Hydroxy 8 phenyloctanoic acid + ATP + Coenzyme A => 3 Hydroxyphenyloctanoyl CoA + AMP + Diphosphate | cytosol | - | k141_59_73 | -
R  Hydroxyacyl CoANADP oxidoreductase | 3 Oxophenylnonanoyl CoA + H+ + Nicotinamide adenine dinucleotide phosphate - reduced <=> 3 Hydroxyphenylnonanoyl CoA + Nicotinamide adenine dinucleotide phosphate | cytosol | - | k141_38_171 | -
R hydroxy phenyl acyl CoA thioesterase  Phenyl C90 | 3 Hydroxyphenylnonanoyl CoA + H2O => 3 Hydroxy 9 phenylnonanoic acid + Coenzyme A + H+ | cytosol | - | - | -
R 3 Hydroxyacid Acyl CoA Synthetase  Phenyl C90 | 3 Hydroxy 9 phenylnonanoic acid + ATP + Coenzyme A => 3 Hydroxyphenylnonanoyl CoA + AMP + Diphosphate | cytosol | - | k141_59_73 | -
R  Hydroxyacyl CoANADP oxidoreductase | 3 Oxo 6 acetylthiohexanoyl CoA + H+ + Nicotinamide adenine dinucleotide phosphate - reduced <=> 3 Hydroxy 6 acetylthiohexanoyl CoA + Nicotinamide adenine dinucleotide phosphate | cytosol | - | k141_38_171 | -
R hydroxy acetylthio acyl CoA thioesterase  Acetylthio C60 | 3 Hydroxy 6 acetylthiohexanoyl CoA + H2O => 3 Hydroxy 6acetylthiohexanoic acid + Coenzyme A + H+ | cytosol | - | - | -
R 3 Hydroxyacid Acyl CoA Synthetase  Acetylthio C60 | 3 Hydroxy 6acetylthiohexanoic acid + ATP + Coenzyme A => 3 Hydroxy 6 acetylthiohexanoyl CoA + AMP + Diphosphate | cytosol | - | k141_59_73 | -
R 3 Hydroxyacid Acyl CoA Synthetase  C101 | 3 Hydroxy 4Z decenic acid + ATP + Coenzyme A => 3 Hydroxy 4Z decenoyl CoA + AMP + Diphosphate | cytosol | - | k141_16_28 or k141_59_73 | -
R hydroxy phenyl acyl CoA thioesterase  C101 | 3 Hydroxy 4Z decenoyl CoA + H2O => 3 Hydroxy 4Z decenic acid + Coenzyme A + H+ | cytosol | - | - | -
R 3 Hydroxyacid Acyl CoA Synthetase  C160 | 3 Hydroxyhexadecanoic acid + ATP + Coenzyme A => 3 Hydroxyhexadecanoyl CoA + AMP + Diphosphate | cytosol | - | k141_16_28 or k141_59_73 | -
R hydroxy acyl CoA thioesterase  C160 | 3 Hydroxyhexadecanoyl CoA + H2O => 3 Hydroxyhexadecanoic acid + Coenzyme A + H+ | cytosol | - | - | -
R 3 Hydroxyacid Acyl CoA Synthetase  C50 | 3 Hydroxypentanoic acid + ATP + Coenzyme A => 3 Hydroxpypentoyl CoA + AMP + Diphosphate | cytosol | - | k141_16_28 or k141_59_73 | -
3 hydroxyacyl Coa dehydratase   3R  3 hydroxypentanoyl CoA | 3 Hydroxpypentoyl CoA <=> H2O + Pent-2-enoyl-CoA | cytosol | - | - | -
R hydroxy acyl CoA thioesterase  C50 | 3 Hydroxpypentoyl CoA + H2O => 3 Hydroxypentanoic acid + Coenzyme A + H+ | cytosol | - | - | -
R 3 Hydroxyacid Acyl CoA Synthetase  Acetylthio C40 | 3 Hydroxy 4 acetylthiobutanoic acid + ATP + Coenzyme A => 3 Hydroxy 4 acetylthiobutanyl CoA + AMP + Diphosphate | cytosol | - | k141_59_73 | -
R hydroxy acetylthio acyl CoA thioesterase  Acetylthio C40 | 3 Hydroxy 4 acetylthiobutanyl CoA + H2O => 3 Hydroxy 4 acetylthiobutanoic acid + Coenzyme A + H+ | cytosol | - | - | -

Genes: k141_16_28, k141_59_73, k141_38_171